ecModel_batch (SysBioChalmers/EnzymeConstrained_humanModels): Eicosanoid metabolism
Organism: Homo sapiens
99 reactions and 16 genes.

1. Leukotriene-B4 20-Monooxygenase (RE3434C), EC 1.14.13.30
   10,11-dihydro-12-epi-LTB4 + H+ + NADPH + O2 => 20-OH-10,11-dihydro-LTB4 + H2O + NADP+  (cytosol)

2. Acyl Coenzyme A Oxidase (arm) (arm_RE3580X)
   O2 + omega-COOH-dinor-LTE4-CoA => pmet_RE3580X  (peroxisome)
   Genes: ACAA1 or ACOX3 or ACOX1 or ACOX2

3. Acyl Coenzyme A Oxidase (No1) (RE3580XNo1)
   1.8769e-05 prot_P09110 [extracellular] + pmet_RE3580X [peroxisome] => 18-COOH-(16E)-dinor-LTE5-CoA [peroxisome] + H2O2 [peroxisome]
   Genes: ACAA1

4. Acyl Coenzyme A Oxidase (No2) (RE3580XNo2)
   12.8601 prot_O15254 [extracellular] + pmet_RE3580X [peroxisome] => 18-COOH-(16E)-dinor-LTE5-CoA [peroxisome] + H2O2 [peroxisome]
   Genes: ACOX3

5. Acyl Coenzyme A Oxidase (No3) (RE3580XNo3)
   12.8601 prot_Q15067 [extracellular] + pmet_RE3580X [peroxisome] => 18-COOH-(16E)-dinor-LTE5-CoA [peroxisome] + H2O2 [peroxisome]
   Genes: ACOX1

6. Acyl Coenzyme A Oxidase (No4) (RE3580XNo4)
   6.797e-06 prot_Q99424 [extracellular] + pmet_RE3580X [peroxisome] => 18-COOH-(16E)-dinor-LTE5-CoA [peroxisome] + H2O2 [peroxisome]
   Genes: ACOX2

7. HMR_8552
   H2O + LTD4 => glycine + leukotriene E4  (cytosol)

8. (reversible) (HMR_8552_REV)
   glycine + leukotriene E4 => H2O + LTD4  (cytosol)

9. Formation of Thromboxane B2 (TXB2c)
   H2O + thromboxane A2 => Thromboxane B2  (cytosol)

10. NAD Dependent 11-Hydroxythromboxane B2 Dehydrogenase (RE3477C1)
   NAD+ + Thromboxane B2 => 11-dehydro-thromboxane B2 + H+ + NADH  (cytosol)

11. Formation of Thromboxane B2 (reversible) (TXB2c_REV)
   Thromboxane B2 => H2O + thromboxane A2  (cytosol)

12. (arm) (arm_HMR_8546)
   (13E)-11alpha-hydroxy-9,15-dioxoprost-13-enoate + H+ + NADPH => pmet_HMR_8546  (cytosol)
   Genes: DHRS4 or CBR3

13. (No1) (HMR_8546No1)
   1.5518e-06 prot_Q9BTZ2 [extracellular] + pmet_HMR_8546 [cytosol] => NADP+ [cytosol] + prostaglandin E1 [cytosol]
   Genes: DHRS4

14. (reversible) (arm) (arm_HMR_8546_REV)
   NADP+ + prostaglandin E1 => pmet_HMR_8546_REV  (cytosol)
   Genes: DHRS4 or CBR3

15. (reversible) (No1) (HMR_8546_REVNo1)
   1.1431e-06 prot_Q9BTZ2 [extracellular] + pmet_HMR_8546_REV [cytosol] => (13E)-11alpha-hydroxy-9,15-dioxoprost-13-enoate [cytosol] + H+ [cytosol] + NADPH [cytosol]
   Genes: DHRS4

16. (reversible) (No2) (HMR_8546_REVNo2)
   1.1431e-06 prot_O75828 [extracellular] + pmet_HMR_8546_REV [cytosol] => (13E)-11alpha-hydroxy-9,15-dioxoprost-13-enoate [cytosol] + H+ [cytosol] + NADPH [cytosol]
   Genes: CBR3

17. (No2) (HMR_8546No2)
   1.5518e-06 prot_O75828 [extracellular] + pmet_HMR_8546 [cytosol] => NADP+ [cytosol] + prostaglandin E1 [cytosol]
   Genes: CBR3

18. (arm) (arm_HMR_8548)
   H2O + leukotriene C4 => pmet_HMR_8548  (endoplasmic reticulum)
   Genes: GGT1 or GGT7

19. (No1) (HMR_8548No1)
   2.4155e-07 prot_P19440 [extracellular] + pmet_HMR_8548 [endoplasmic reticulum] => glutamate [endoplasmic reticulum] + LTD4 [endoplasmic reticulum]
   Genes: GGT1

20. (reversible) (arm) (arm_HMR_8548_REV)
   glutamate + LTD4 => pmet_HMR_8548_REV  (endoplasmic reticulum)
   Genes: GGT1 or GGT7

21. (reversible) (No1) (HMR_8548_REVNo1)
   2.4155e-07 prot_P19440 [extracellular] + pmet_HMR_8548_REV [endoplasmic reticulum] => H2O [endoplasmic reticulum] + leukotriene C4 [endoplasmic reticulum]
   Genes: GGT1

22. (reversible) (No2) (HMR_8548_REVNo2)
   2.4155e-07 prot_Q9UJ14 [extracellular] + pmet_HMR_8548_REV [endoplasmic reticulum] => H2O [endoplasmic reticulum] + leukotriene C4 [endoplasmic reticulum]
   Genes: GGT7

23. (No2) (HMR_8548No2)
   2.4155e-07 prot_Q9UJ14 [extracellular] + pmet_HMR_8548 [endoplasmic reticulum] => glutamate [endoplasmic reticulum] + LTD4 [endoplasmic reticulum]
   Genes: GGT7

24. (arm) (arm_HMR_8560)
   prostaglandin E2 => pmet_HMR_8560  (endoplasmic reticulum)
   Genes: PTGES3 or PTGES2

25. (No1) (HMR_8560No1)
   3.7037e-06 prot_Q15185 [extracellular] + pmet_HMR_8560 [endoplasmic reticulum] => prostaglandin H2 [endoplasmic reticulum]
   Genes: PTGES3

26. (reversible) (arm) (arm_HMR_8560_REV)
   prostaglandin H2 => pmet_HMR_8560_REV  (endoplasmic reticulum)
   Genes: PTGES3 or PTGES2

27. (reversible) (No1) (HMR_8560_REVNo1)
   5.5556e-06 prot_Q15185 [extracellular] + pmet_HMR_8560_REV [endoplasmic reticulum] => prostaglandin E2 [endoplasmic reticulum]
   Genes: PTGES3

28. (reversible) (No2) (HMR_8560_REVNo2)
   5.5556e-06 prot_Q9H7Z7 [extracellular] + pmet_HMR_8560_REV [endoplasmic reticulum] => prostaglandin E2 [endoplasmic reticulum]
   Genes: PTGES2

29. (No2) (HMR_8560No2)
   3.7037e-06 prot_Q9H7Z7 [extracellular] + pmet_HMR_8560 [endoplasmic reticulum] => prostaglandin H2 [endoplasmic reticulum]
   Genes: PTGES2

30. Long-Chain-Fatty-Acid- Coenzyme A Ligase (arm) (arm_RE3335M)
   6,7-dihydro-5-oxo-12-epi-LTB4 + ATP + CoA => pmet_RE3335M  (mitochondria)
   Genes: ACSL4 or ACSL3 or ACSL1 or ACSL5

31. Long-Chain-Fatty-Acid- Coenzyme A Ligase (No1) (RE3335MNo1)
   0.0095785 prot_O60488 [extracellular] + pmet_RE3335M [mitochondria] => 5-oxo-12(R)-hydroxy-eicosa-(8E,10E,14Z)-trienoyl-CoA [mitochondria] + AMP [mitochondria] + PPi [mitochondria]
   Genes: ACSL4

32. Long-Chain-Fatty-Acid- Coenzyme A Ligase (reversible) (arm) (arm_RE3335M_REV)
   5-oxo-12(R)-hydroxy-eicosa-(8E,10E,14Z)-trienoyl-CoA + AMP + PPi => pmet_RE3335M_REV  (mitochondria)
   Genes: ACSL4 or ACSL3 or ACSL1 or ACSL5

33. Long-Chain-Fatty-Acid- Coenzyme A Ligase (reversible) (No1) (RE3335M_REVNo1)
   0.00023148 prot_O60488 [extracellular] + pmet_RE3335M_REV [mitochondria] => 6,7-dihydro-5-oxo-12-epi-LTB4 [mitochondria] + ATP [mitochondria] + CoA [mitochondria]
   Genes: ACSL4

34. Long-Chain-Fatty-Acid- Coenzyme A Ligase (reversible) (No2) (RE3335M_REVNo2)
   0.00023148 prot_O95573 [extracellular] + pmet_RE3335M_REV [mitochondria] => 6,7-dihydro-5-oxo-12-epi-LTB4 [mitochondria] + ATP [mitochondria] + CoA [mitochondria]
   Genes: ACSL3

35. Long-Chain-Fatty-Acid- Coenzyme A Ligase (reversible) (No3) (RE3335M_REVNo3)
   0.00023148 prot_P33121 [extracellular] + pmet_RE3335M_REV [mitochondria] => 6,7-dihydro-5-oxo-12-epi-LTB4 [mitochondria] + ATP [mitochondria] + CoA [mitochondria]
   Genes: ACSL1

36. Long-Chain-Fatty-Acid- Coenzyme A Ligase (reversible) (No4) (RE3335M_REVNo4)
   0.00023148 prot_Q9ULC5 [extracellular] + pmet_RE3335M_REV [mitochondria] => 6,7-dihydro-5-oxo-12-epi-LTB4 [mitochondria] + ATP [mitochondria] + CoA [mitochondria]
   Genes: ACSL5

37. Long-Chain-Fatty-Acid- Coenzyme A Ligase (No2) (RE3335MNo2)
   0.0095785 prot_O95573 [extracellular] + pmet_RE3335M [mitochondria] => 5-oxo-12(R)-hydroxy-eicosa-(8E,10E,14Z)-trienoyl-CoA [mitochondria] + AMP [mitochondria] + PPi [mitochondria]
   Genes: ACSL3

38. Long-Chain-Fatty-Acid- Coenzyme A Ligase (No3) (RE3335MNo3)
   0.0095785 prot_P33121 [extracellular] + pmet_RE3335M [mitochondria] => 5-oxo-12(R)-hydroxy-eicosa-(8E,10E,14Z)-trienoyl-CoA [mitochondria] + AMP [mitochondria] + PPi [mitochondria]
   Genes: ACSL1

39. Long-Chain-Fatty-Acid- Coenzyme A Ligase (No4) (RE3335MNo4)
   0.0095785 prot_Q9ULC5 [extracellular] + pmet_RE3335M [mitochondria] => 5-oxo-12(R)-hydroxy-eicosa-(8E,10E,14Z)-trienoyl-CoA [mitochondria] + AMP [mitochondria] + PPi [mitochondria]
   Genes: ACSL5

40. Long-Chain-Fatty-Acid- Coenzyme A Ligase (arm) (arm_RE3335R)
   6,7-dihydro-5-oxo-12-epi-LTB4 + ATP + CoA => pmet_RE3335R  (endoplasmic reticulum)
   Genes: ACSL4 or ACSL3 or SLC27A2 or ACSL1 or ACSL5

41. Long-Chain-Fatty-Acid- Coenzyme A Ligase (No1) (RE3335RNo1)
   0.0095785 prot_O60488 [extracellular] + pmet_RE3335R [endoplasmic reticulum] => 5-oxo-12(R)-hydroxy-eicosa-(8E,10E,14Z)-trienoyl-CoA [endoplasmic reticulum] + AMP [endoplasmic reticulum] + PPi [endoplasmic reticulum]
   Genes: ACSL4

42. Long-Chain-Fatty-Acid- Coenzyme A Ligase (reversible) (arm) (arm_RE3335R_REV)
   5-oxo-12(R)-hydroxy-eicosa-(8E,10E,14Z)-trienoyl-CoA + AMP + PPi => pmet_RE3335R_REV  (endoplasmic reticulum)
   Genes: ACSL4 or ACSL3 or SLC27A2 or ACSL1 or ACSL5

43. Long-Chain-Fatty-Acid- Coenzyme A Ligase (reversible) (No1) (RE3335R_REVNo1)
   0.00023148 prot_O60488 [extracellular] + pmet_RE3335R_REV [endoplasmic reticulum] => 6,7-dihydro-5-oxo-12-epi-LTB4 [endoplasmic reticulum] + ATP [endoplasmic reticulum] + CoA [endoplasmic reticulum]
   Genes: ACSL4

44. Long-Chain-Fatty-Acid- Coenzyme A Ligase (reversible) (No2) (RE3335R_REVNo2)
   0.00023148 prot_O95573 [extracellular] + pmet_RE3335R_REV [endoplasmic reticulum] => 6,7-dihydro-5-oxo-12-epi-LTB4 [endoplasmic reticulum] + ATP [endoplasmic reticulum] + CoA [endoplasmic reticulum]
   Genes: ACSL3

45. Long-Chain-Fatty-Acid- Coenzyme A Ligase (reversible) (No3) (RE3335R_REVNo3)
   0.00023148 prot_O14975 [extracellular] + pmet_RE3335R_REV [endoplasmic reticulum] => 6,7-dihydro-5-oxo-12-epi-LTB4 [endoplasmic reticulum] + ATP [endoplasmic reticulum] + CoA [endoplasmic reticulum]
   Genes: SLC27A2

46. Long-Chain-Fatty-Acid- Coenzyme A Ligase (reversible) (No4) (RE3335R_REVNo4)
   0.00023148 prot_P33121 [extracellular] + pmet_RE3335R_REV [endoplasmic reticulum] => 6,7-dihydro-5-oxo-12-epi-LTB4 [endoplasmic reticulum] + ATP [endoplasmic reticulum] + CoA [endoplasmic reticulum]
   Genes: ACSL1

47. Long-Chain-Fatty-Acid- Coenzyme A Ligase (reversible) (No5) (RE3335R_REVNo5)
   0.00023148 prot_Q9ULC5 [extracellular] + pmet_RE3335R_REV [endoplasmic reticulum] => 6,7-dihydro-5-oxo-12-epi-LTB4 [endoplasmic reticulum] + ATP [endoplasmic reticulum] + CoA [endoplasmic reticulum]
   Genes: ACSL5

48. Long-Chain-Fatty-Acid- Coenzyme A Ligase (No2) (RE3335RNo2)
   0.0095785 prot_O95573 [extracellular] + pmet_RE3335R [endoplasmic reticulum] => 5-oxo-12(R)-hydroxy-eicosa-(8E,10E,14Z)-trienoyl-CoA [endoplasmic reticulum] + AMP [endoplasmic reticulum] + PPi [endoplasmic reticulum]
   Genes: ACSL3

49. Long-Chain-Fatty-Acid- Coenzyme A Ligase (No3) (RE3335RNo3)
   0.0095785 prot_O14975 [extracellular] + pmet_RE3335R [endoplasmic reticulum] => 5-oxo-12(R)-hydroxy-eicosa-(8E,10E,14Z)-trienoyl-CoA [endoplasmic reticulum] + AMP [endoplasmic reticulum] + PPi [endoplasmic reticulum]
   Genes: SLC27A2

50. Long-Chain-Fatty-Acid- Coenzyme A Ligase (No4) (RE3335RNo4)
   0.0095785 prot_P33121 [extracellular] + pmet_RE3335R [endoplasmic reticulum] => 5-oxo-12(R)-hydroxy-eicosa-(8E,10E,14Z)-trienoyl-CoA [endoplasmic reticulum] + AMP [endoplasmic reticulum] + PPi [endoplasmic reticulum]
   Genes: ACSL1

51. Long-Chain-Fatty-Acid- Coenzyme A Ligase (No5) (RE3335RNo5)
   0.0095785 prot_Q9ULC5 [extracellular] + pmet_RE3335R [endoplasmic reticulum] => 5-oxo-12(R)-hydroxy-eicosa-(8E,10E,14Z)-trienoyl-CoA [endoplasmic reticulum] + AMP [endoplasmic reticulum] + PPi [endoplasmic reticulum]
   Genes: ACSL5

52. Long-Chain-Fatty-Acid- Coenzyme A Ligase (arm) (arm_RE3335X)
   6,7-dihydro-5-oxo-12-epi-LTB4 + ATP + CoA => pmet_RE3335X  (peroxisome)
   Genes: ACSL4 or ACSL3 or SLC27A2 or ACSL1 or ACSL5

53. Long-Chain-Fatty-Acid- Coenzyme A Ligase (No1) (RE3335XNo1)
   0.0095785 prot_O60488 [extracellular] + pmet_RE3335X [peroxisome] => 5-oxo-12(R)-hydroxy-eicosa-(8E,10E,14Z)-trienoyl-CoA [peroxisome] + AMP [peroxisome] + PPi [peroxisome]
   Genes: ACSL4

54. Long-Chain-Fatty-Acid- Coenzyme A Ligase (reversible) (arm) (arm_RE3335X_REV)
   5-oxo-12(R)-hydroxy-eicosa-(8E,10E,14Z)-trienoyl-CoA + AMP + PPi => pmet_RE3335X_REV  (peroxisome)
   Genes: ACSL4 or ACSL3 or SLC27A2 or ACSL1 or ACSL5

55. Long-Chain-Fatty-Acid- Coenzyme A Ligase (reversible) (No1) (RE3335X_REVNo1)
   0.00023148 prot_O60488 [extracellular] + pmet_RE3335X_REV [peroxisome] => 6,7-dihydro-5-oxo-12-epi-LTB4 [peroxisome] + ATP [peroxisome] + CoA [peroxisome]
   Genes: ACSL4

56. Long-Chain-Fatty-Acid- Coenzyme A Ligase (reversible) (No2) (RE3335X_REVNo2)
   0.00023148 prot_O95573 [extracellular] + pmet_RE3335X_REV [peroxisome] => 6,7-dihydro-5-oxo-12-epi-LTB4 [peroxisome] + ATP [peroxisome] + CoA [peroxisome]
   Genes: ACSL3

57. Long-Chain-Fatty-Acid- Coenzyme A Ligase (reversible) (No3) (RE3335X_REVNo3)
   0.00023148 prot_O14975 [extracellular] + pmet_RE3335X_REV [peroxisome] => 6,7-dihydro-5-oxo-12-epi-LTB4 [peroxisome] + ATP [peroxisome] + CoA [peroxisome]
   Genes: SLC27A2

58. Long-Chain-Fatty-Acid- Coenzyme A Ligase (reversible) (No4) (RE3335X_REVNo4)
   0.00023148 prot_P33121 [extracellular] + pmet_RE3335X_REV [peroxisome] => 6,7-dihydro-5-oxo-12-epi-LTB4 [peroxisome] + ATP [peroxisome] + CoA [peroxisome]
   Genes: ACSL1

59. Long-Chain-Fatty-Acid- Coenzyme A Ligase (reversible) (No5) (RE3335X_REVNo5)
   0.00023148 prot_Q9ULC5 [extracellular] + pmet_RE3335X_REV [peroxisome] => 6,7-dihydro-5-oxo-12-epi-LTB4 [peroxisome] + ATP [peroxisome] + CoA [peroxisome]
   Genes: ACSL5

60. Long-Chain-Fatty-Acid- Coenzyme A Ligase (No2) (RE3335XNo2)
   0.0095785 prot_O95573 [extracellular] + pmet_RE3335X [peroxisome] => 5-oxo-12(R)-hydroxy-eicosa-(8E,10E,14Z)-trienoyl-CoA [peroxisome] + AMP [peroxisome] + PPi [peroxisome]
   Genes: ACSL3

61. Long-Chain-Fatty-Acid- Coenzyme A Ligase (No3) (RE3335XNo3)
   0.0095785 prot_O14975 [extracellular] + pmet_RE3335X [peroxisome] => 5-oxo-12(R)-hydroxy-eicosa-(8E,10E,14Z)-trienoyl-CoA [peroxisome] + AMP [peroxisome] + PPi [peroxisome]
   Genes: SLC27A2

62. Long-Chain-Fatty-Acid- Coenzyme A Ligase (No4) (RE3335XNo4)
   0.0095785 prot_P33121 [extracellular] + pmet_RE3335X [peroxisome] => 5-oxo-12(R)-hydroxy-eicosa-(8E,10E,14Z)-trienoyl-CoA [peroxisome] + AMP [peroxisome] + PPi [peroxisome]
   Genes: ACSL1

63. Long-Chain-Fatty-Acid- Coenzyme A Ligase (No5) (RE3335XNo5)
   0.0095785 prot_Q9ULC5 [extracellular] + pmet_RE3335X [peroxisome] => 5-oxo-12(R)-hydroxy-eicosa-(8E,10E,14Z)-trienoyl-CoA [peroxisome] + AMP [peroxisome] + PPi [peroxisome]
   Genes: ACSL5

64. Long-Chain-Fatty-Acid- Coenzyme A Ligase (arm) (arm_RE3446M)
   10,11-dihydro-12-epi-LTB4 + ATP + CoA => pmet_RE3446M  (mitochondria)
   Genes: ACSL4 or ACSL3 or ACSL1 or ACSL5

65. Long-Chain-Fatty-Acid- Coenzyme A Ligase (No1) (RE3446MNo1)
   0.0095785 prot_O60488 [extracellular] + pmet_RE3446M [mitochondria] => 10,11-dihydro-LTB4-CoA [mitochondria] + AMP [mitochondria] + PPi [mitochondria]
   Genes: ACSL4

66. Long-Chain-Fatty-Acid- Coenzyme A Ligase (reversible) (arm) (arm_RE3446M_REV)
   10,11-dihydro-LTB4-CoA + AMP + PPi => pmet_RE3446M_REV  (mitochondria)
   Genes: ACSL4 or ACSL3 or ACSL1 or ACSL5

67. Long-Chain-Fatty-Acid- Coenzyme A Ligase (reversible) (No1) (RE3446M_REVNo1)
   0.00023148 prot_O60488 [extracellular] + pmet_RE3446M_REV [mitochondria] => 10,11-dihydro-12-epi-LTB4 [mitochondria] + ATP [mitochondria] + CoA [mitochondria]
   Genes: ACSL4

68. Long-Chain-Fatty-Acid- Coenzyme A Ligase (reversible) (No2) (RE3446M_REVNo2)
   0.00023148 prot_O95573 [extracellular] + pmet_RE3446M_REV [mitochondria] => 10,11-dihydro-12-epi-LTB4 [mitochondria] + ATP [mitochondria] + CoA [mitochondria]
   Genes: ACSL3

69. Long-Chain-Fatty-Acid- Coenzyme A Ligase (reversible) (No3) (RE3446M_REVNo3)
   0.00023148 prot_P33121 [extracellular] + pmet_RE3446M_REV [mitochondria] => 10,11-dihydro-12-epi-LTB4 [mitochondria] + ATP [mitochondria] + CoA [mitochondria]
   Genes: ACSL1

70. Long-Chain-Fatty-Acid- Coenzyme A Ligase (reversible) (No4) (RE3446M_REVNo4)
   0.00023148 prot_Q9ULC5 [extracellular] + pmet_RE3446M_REV [mitochondria] => 10,11-dihydro-12-epi-LTB4 [mitochondria] + ATP [mitochondria] + CoA [mitochondria]
   Genes: ACSL5

71. Long-Chain-Fatty-Acid- Coenzyme A Ligase (No2) (RE3446MNo2)
   0.0095785 prot_O95573 [extracellular] + pmet_RE3446M [mitochondria] => 10,11-dihydro-LTB4-CoA [mitochondria] + AMP [mitochondria] + PPi [mitochondria]
   Genes: ACSL3

72. Long-Chain-Fatty-Acid- Coenzyme A Ligase (No3) (RE3446MNo3)
   0.0095785 prot_P33121 [extracellular] + pmet_RE3446M [mitochondria] => 10,11-dihydro-LTB4-CoA [mitochondria] + AMP [mitochondria] + PPi [mitochondria]
   Genes: ACSL1

73. Long-Chain-Fatty-Acid- Coenzyme A Ligase (No4) (RE3446MNo4)
   0.0095785 prot_Q9ULC5 [extracellular] + pmet_RE3446M [mitochondria] => 10,11-dihydro-LTB4-CoA [mitochondria] + AMP [mitochondria] + PPi [mitochondria]
   Genes: ACSL5

74. Long-Chain-Fatty-Acid- Coenzyme A Ligase (arm) (arm_RE3446R)
   ATP + CoA + 10,11-dihydro-12-epi-LTB4 => pmet_RE3446R  (endoplasmic reticulum)
   Genes: ACSL4 or ACSL3 or SLC27A2 or ACSL1 or ACSL5

75. Long-Chain-Fatty-Acid- Coenzyme A Ligase (No1) (RE3446RNo1)
   0.0095785 prot_O60488 [extracellular] + pmet_RE3446R [endoplasmic reticulum] => 10,11-dihydro-LTB4-CoA [endoplasmic reticulum] + AMP [endoplasmic reticulum] + PPi [endoplasmic reticulum]
   Genes: ACSL4

76. Long-Chain-Fatty-Acid- Coenzyme A Ligase (reversible) (arm) (arm_RE3446R_REV)
   10,11-dihydro-LTB4-CoA + AMP + PPi => pmet_RE3446R_REV  (endoplasmic reticulum)
   Genes: ACSL4 or ACSL3 or SLC27A2 or ACSL1 or ACSL5

77. Long-Chain-Fatty-Acid- Coenzyme A Ligase (reversible) (No1) (RE3446R_REVNo1)
   0.00023148 prot_O60488 [extracellular] + pmet_RE3446R_REV [endoplasmic reticulum] => ATP [endoplasmic reticulum] + CoA [endoplasmic reticulum] + 10,11-dihydro-12-epi-LTB4 [endoplasmic reticulum]
   Genes: ACSL4

78. Long-Chain-Fatty-Acid- Coenzyme A Ligase (reversible) (No2) (RE3446R_REVNo2)
   0.00023148 prot_O95573 [extracellular] + pmet_RE3446R_REV [endoplasmic reticulum] => ATP [endoplasmic reticulum] + CoA [endoplasmic reticulum] + 10,11-dihydro-12-epi-LTB4 [endoplasmic reticulum]
   Genes: ACSL3

79. Long-Chain-Fatty-Acid- Coenzyme A Ligase (reversible) (No3) (RE3446R_REVNo3)
   0.00023148 prot_O14975 [extracellular] + pmet_RE3446R_REV [endoplasmic reticulum] => ATP [endoplasmic reticulum] + CoA [endoplasmic reticulum] + 10,11-dihydro-12-epi-LTB4 [endoplasmic reticulum]
   Genes: SLC27A2

80. Long-Chain-Fatty-Acid- Coenzyme A Ligase (reversible) (No4) (RE3446R_REVNo4)
   0.00023148 prot_P33121 [extracellular] + pmet_RE3446R_REV [endoplasmic reticulum] => ATP [endoplasmic reticulum] + CoA [endoplasmic reticulum] + 10,11-dihydro-12-epi-LTB4 [endoplasmic reticulum]
   Genes: ACSL1

81. Long-Chain-Fatty-Acid- Coenzyme A Ligase (reversible) (No5) (RE3446R_REVNo5)
   0.00023148 prot_Q9ULC5 [extracellular] + pmet_RE3446R_REV [endoplasmic reticulum] => ATP [endoplasmic reticulum] + CoA [endoplasmic reticulum] + 10,11-dihydro-12-epi-LTB4 [endoplasmic reticulum]
   Genes: ACSL5

82. Long-Chain-Fatty-Acid- Coenzyme A Ligase (No2) (RE3446RNo2)
   0.0095785 prot_O95573 [extracellular] + pmet_RE3446R [endoplasmic reticulum] => 10,11-dihydro-LTB4-CoA [endoplasmic reticulum] + AMP [endoplasmic reticulum] + PPi [endoplasmic reticulum]
   Genes: ACSL3

83. Long-Chain-Fatty-Acid- Coenzyme A Ligase (No3) (RE3446RNo3)
   0.0095785 prot_O14975 [extracellular] + pmet_RE3446R [endoplasmic reticulum] => 10,11-dihydro-LTB4-CoA [endoplasmic reticulum] + AMP [endoplasmic reticulum] + PPi [endoplasmic reticulum]
   Genes: SLC27A2

84. Long-Chain-Fatty-Acid- Coenzyme A Ligase (No4) (RE3446RNo4)
   0.0095785 prot_P33121 [extracellular] + pmet_RE3446R [endoplasmic reticulum] => 10,11-dihydro-LTB4-CoA [endoplasmic reticulum] + AMP [endoplasmic reticulum] + PPi [endoplasmic reticulum]
   Genes: ACSL1

85. Long-Chain-Fatty-Acid- Coenzyme A Ligase (No5) (RE3446RNo5)
   0.0095785 prot_Q9ULC5 [extracellular] + pmet_RE3446R [endoplasmic reticulum] => 10,11-dihydro-LTB4-CoA [endoplasmic reticulum] + AMP [endoplasmic reticulum] + PPi [endoplasmic reticulum]
   Genes: ACSL5

86. Long-Chain-Fatty-Acid- Coenzyme A Ligase (arm) (arm_RE3446X)
   10,11-dihydro-12-epi-LTB4 + ATP + CoA => pmet_RE3446X  (peroxisome)
   Genes: ACSL4 or ACSL3 or SLC27A2 or ACSL1 or ACSL5

87. Long-Chain-Fatty-Acid- Coenzyme A Ligase (No1) (RE3446XNo1)
   0.0095785 prot_O60488 [extracellular] + pmet_RE3446X [peroxisome] => 10,11-dihydro-LTB4-CoA [peroxisome] + AMP [peroxisome] + PPi [peroxisome]
   Genes: ACSL4

88. Long-Chain-Fatty-Acid- Coenzyme A Ligase (reversible) (arm) (arm_RE3446X_REV)
   10,11-dihydro-LTB4-CoA + AMP + PPi => pmet_RE3446X_REV  (peroxisome)
   Genes: ACSL4 or ACSL3 or SLC27A2 or ACSL1 or ACSL5

89. Long-Chain-Fatty-Acid- Coenzyme A Ligase (reversible) (No1) (RE3446X_REVNo1)
   0.00023148 prot_O60488 [extracellular] + pmet_RE3446X_REV [peroxisome] => 10,11-dihydro-12-epi-LTB4 [peroxisome] + ATP [peroxisome] + CoA [peroxisome]
   Genes: ACSL4

90. Long-Chain-Fatty-Acid- Coenzyme A Ligase (reversible) (No2) (RE3446X_REVNo2)
   0.00023148 prot_O95573 [extracellular] + pmet_RE3446X_REV [peroxisome] => 10,11-dihydro-12-epi-LTB4 [peroxisome] + ATP [peroxisome] + CoA [peroxisome]
   Genes: ACSL3

91. Long-Chain-Fatty-Acid- Coenzyme A Ligase (reversible) (No3) (RE3446X_REVNo3)
   0.00023148 prot_O14975 [extracellular] + pmet_RE3446X_REV [peroxisome] => 10,11-dihydro-12-epi-LTB4 [peroxisome] + ATP [peroxisome] + CoA [peroxisome]
   Genes: SLC27A2

92. Long-Chain-Fatty-Acid- Coenzyme A Ligase (reversible) (No4) (RE3446X_REVNo4)
   0.00023148 prot_P33121 [extracellular] + pmet_RE3446X_REV [peroxisome] => 10,11-dihydro-12-epi-LTB4 [peroxisome] + ATP [peroxisome] + CoA [peroxisome]
   Genes: ACSL1

93. Long-Chain-Fatty-Acid- Coenzyme A Ligase (reversible) (No5) (RE3446X_REVNo5)
   0.00023148 prot_Q9ULC5 [extracellular] + pmet_RE3446X_REV [peroxisome] => 10,11-dihydro-12-epi-LTB4 [peroxisome] + ATP [peroxisome] + CoA [peroxisome]
   Genes: ACSL5

94. Long-Chain-Fatty-Acid- Coenzyme A Ligase (No2) (RE3446XNo2)
   0.0095785 prot_O95573 [extracellular] + pmet_RE3446X [peroxisome] => 10,11-dihydro-LTB4-CoA [peroxisome] + AMP [peroxisome] + PPi [peroxisome]
   Genes: ACSL3

95. Long-Chain-Fatty-Acid- Coenzyme A Ligase (No3) (RE3446XNo3)
   0.0095785 prot_O14975 [extracellular] + pmet_RE3446X [peroxisome] => 10,11-dihydro-LTB4-CoA [peroxisome] + AMP [peroxisome] + PPi [peroxisome]
   Genes: SLC27A2

96. Long-Chain-Fatty-Acid- Coenzyme A Ligase (No4) (RE3446XNo4)
   0.0095785 prot_P33121 [extracellular] + pmet_RE3446X [peroxisome] => 10,11-dihydro-LTB4-CoA [peroxisome] + AMP [peroxisome] + PPi [peroxisome]
   Genes: ACSL1

97. Long-Chain-Fatty-Acid- Coenzyme A Ligase (No5) (RE3446XNo5)
   0.0095785 prot_Q9ULC5 [extracellular] + pmet_RE3446X [peroxisome] => 10,11-dihydro-LTB4-CoA [peroxisome] + AMP [peroxisome] + PPi [peroxisome]
   Genes: ACSL5

98. Formation of 15-Keto-Prostaglandin F2A (No1) (15KPROSTGF2cNo1)
   NAD+ [cytosol] + prostaglandin F2alpha [cytosol] + 5.9102e-06 prot_P15428 [extracellular] => H+ [cytosol] + NADH [cytosol] + 15-Keto-Prostaglandin F2A [cytosol]
   Genes: HPGD

99. Formation of 15-Keto-Prostaglandin F2A (reversible) (No1) (15KPROSTGF2c_REVNo1)
   H+ [cytosol] + NADH [cytosol] + 15-Keto-Prostaglandin F2A [cytosol] + 5.5556e-06 prot_P15428 [extracellular] => NAD+ [cytosol] + prostaglandin F2alpha [cytosol]
   Genes: HPGD

Genes: DHRS4, CBR3, GGT1, GGT7, PTGES3, PTGES2, ACSL4, ACSL3, ACSL1, ACSL5, SLC27A2, ACAA1, ACOX3, ACOX1, ACOX2, HPGD